Lactobacillus salivarius strain KLW008 (Tjmoutinho/Lactobacillus): Steroid biosynthesis
Organism: Ligilactobacillus salivarius
3 reactions and 1 gene.
The model file names no subsystems; reactions are grouped by the subsystem or pathway that their identifiers have in BiGG, VMH, KEGG or MetaCyc, so a group may be only a fragment of its pathway.

1. rxn07312 (rxn07312_c), EC 2.1.1.41
   S-Adenosyl-L-methionine + Cycloartenol <-> S-Adenosyl-homocysteine + H+ + 24-Methylenecycloartanol  (cytosol)
   Genes: 1624__SBML_DOTbSBML_DOT__peg_._1722

2. S-Adenosyl-L-methionine:zymosterol C-methyltransferase (rxn03063_c), EC 2.1.1.41
   S-Adenosyl-L-methionine + Zymosterol <-> S-Adenosyl-homocysteine + H+ + Fecosterol  (cytosol)
   Genes: 1624__SBML_DOTbSBML_DOT__peg_._1722

3. (S)-2,3-Epoxysqualene mutase (cyclizing, lanosterol-forming) (rxn02290_c), EC 5.4.99.7
   Lanosterol -> Squalene 2,3-oxide  (cytosol)